One subsystem of KBase model GCF_000233715.2, a genome-scale metabolic model of Desulfoscipio gibsoniae DSM 7213: 13 reactions and 43 genes.
The model file names no subsystems; reactions are grouped by the subsystem or pathway that their identifiers have in BiGG, VMH, KEGG or MetaCyc, so a group may be only a fragment of its pathway.

reaction | equation | compartment | EC | gene rule | PMID
(2S,3S)-3-hydroxy-2-methylbutanoyl-CoA:NAD+ oxidoreductase | NAD + 2-methyl-3-hydroxy-butyryl-CoA <=> NADH + H+ + 2-Methylacetoacetyl-CoA | cytosol | 1.1.1.178, 1.1.1.35 | DESGI_RS11095 and DESGI_RS06715 and DESGI_RS02280 and DESGI_RS02410 and DESGI_RS02270 and DESGI_RS02220 and DESGI_RS01965 and DESGI_RS19080 | -
acetyl-CoA:propanoyl-CoA 2-C-acetyltransferase | Acetyl-CoA + Propionyl-CoA <=> CoA + 2-Methylacetoacetyl-CoA | cytosol | 2.3.1.16, 2.3.1.9 | DESGI_RS15830 or (DESGI_RS02230 and DESGI_RS01960 and DESGI_RS03150 and DESGI_RS09150 and DESGI_RS12965 and DESGI_RS05430 and DESGI_RS11090 and DESGI_RS22220 and DESGI_RS03035 and DESGI_RS09345 and DESGI_RS19085 and DESGI_RS02260) | -
L-Isoleucine:2-oxoglutarate aminotransferase | 2-Oxoglutarate + L-Isoleucine <=> L-Glutamate + 3MOP | cytosol | 2.6.1.42 | DESGI_RS02795 | -
L-Valine:2-oxoglutarate aminotransferase | 2-Oxoglutarate + L-Valine <=> L-Glutamate + 3-Methyl-2-oxobutanoate | cytosol | 2.6.1.42, 2.6.1.6 | DESGI_RS02795 | -
L-Leucine:2-oxoglutarate aminotransferase | 2-Oxoglutarate + L-Leucine <=> L-Glutamate + 4MOP | cytosol | 2.6.1.42, 2.6.1.6, 2.6.1.67 | DESGI_RS02795 | -
(S)-3-Hydroxyisobutyryl-CoA hydro-lyase | H2O + Methacrylyl-CoA <=> (S)-3-Hydroxyisobutyryl-CoA | cytosol | 4.2.1.17 | DESGI_RS09360 and DESGI_RS03065 and DESGI_RS02225 and DESGI_RS02280 and DESGI_RS03180 and DESGI_RS09355 and DESGI_RS02415 and DESGI_RS12975 and DESGI_RS08450 and DESGI_RS06720 and DESGI_RS11085 and DESGI_RS19080 and DESGI_RS19075 and DESGI_RS02290 and DESGI_RS02275 | -
(2S,3S)-3-Hydroxy-2-methylbutanoyl-CoA hydro-liase | 2-methyl-3-hydroxy-butyryl-CoA <=> H2O + Tiglyl-CoA | cytosol | 4.2.1.17 | (DESGI_RS09360 and DESGI_RS03065 and DESGI_RS02225 and DESGI_RS02280 and DESGI_RS03180 and DESGI_RS09355 and DESGI_RS02415 and DESGI_RS12975 and DESGI_RS08450 and DESGI_RS11085 and DESGI_RS06720 and DESGI_RS19080 and DESGI_RS19075 and DESGI_RS02290 and DESGI_RS02275) or DESGI_RS01965 | -
Methylmalonyl-CoA epimerase | L-methylmalonyl-CoA <=> D-methylmalonyl-CoA | cytosol | 5.1.99.1 | DESGI_RS09310 | -
L-Alanine:3-oxopropanoate aminotransferase | L-Alanine + 3-Oxo-2-methylpropanoate <=> Pyruvate + L-3-Amino-isobutyrate | cytosol | 2.6.1.18 | DESGI_RS18475 and DESGI_RS18565 and DESGI_RS18520 | -
(R)-Methylmalonyl-CoA CoA-carbonylmutase | L-methylmalonyl-CoA <=> Succinyl-CoA | cytosol | 5.4.99.2 | DESGI_RS05375 and DESGI_RS09300 and DESGI_RS09070 | -
3-Methylcrotonoyl-CoA:carbon-dioxide ligase (ADP-forming) | ATP + H2CO3 + Dimethylacryloyl-CoA <=> ADP + Phosphate + H+ + 3-Methylglutaconyl-CoA | cytosol | 6.4.1.4 | DESGI_RS08445 | -
3-Methylbutanoyl-CoA:(acceptor) 2,3-oxidoreductase | FADH2 + Dimethylacryloyl-CoA => FAD + H+ + Isovaleryl-CoA | cytosol | 1.3.8.4, 1.3.99.10, 1.3.99.3 | - | -
(S)-3-Hydroxy-3-methylglutaryl-CoA hydro-lyase (trans-3-methylglutaconyl-CoA-forming) | HMG-CoA => H2O + 3-Methylglutaconyl-CoA | cytosol | 4.2.1.18 | - | -

Subsystem: Valine, leucine and isoleucine degradation